Path2Models BMID000000140818: Butanoate metabolism
Organism: Bacillus cereus (strain Q1)
30 reactions and 58 genes.
The model assigns no subsystems; reactions are grouped by the KEGG pathway of their KEGG reaction, so a group may be only a fragment of its pathway. Arrows are two-way because the pipeline did not curate directions.

reaction | equation | compartment | EC | gene rule | PMID
(S)-3-Hydroxybutanoyl-CoA hydro-lyase | H2O + crotonoyl-CoA(4-) <=> (S)-3-hydroxybutanoyl-CoA(4-) | intracellular | 4.2.1.-, 4.2.1.116, 4.2.1.17, 4.2.1.55 | BCQ_4332 or MetaCyc_GJ7M_968_MONOMER or MetaCyc_GJ7M_2416_MONOMER or MetaCyc_GJ7M_4320_MONOMER | -
(S)-3-Hydroxybutanoyl-CoA:NAD+ oxidoreductase | H(+) + NADH(2-) + acetoacetyl-CoA(4-) <=> (S)-3-hydroxybutanoyl-CoA(4-) + NAD(+) | intracellular | 1.1.1.157, 1.1.1.211, 1.1.1.35 | BCQ_4825 or BCQ_5184 | -
(S)-3-Hydroxybutanoyl-CoA:NADP+ oxidoreductase | H(+) + acetoacetyl-CoA(4-) + NADPH <=> (S)-3-hydroxybutanoyl-CoA(4-) + NADP(+) | intracellular | 1.1.1.157, 1.1.1.35 | BCQ_5184 or BCQ_4825 | -
Succinate-semialdehyde:NADP+ oxidoreductase | 2 H(+) + succinate(2-) + NADPH <=> 4-oxobutanoate + H2O + NADP(+) | intracellular | 1.2.1.16, 1.2.1.79 | BCQ_0378 or MetaCyc_GJ7M_368_MONOMER | -
(R)-3-Hydroxybutanoyl-CoA:NADP+ oxidoreductase | H(+) + acetoacetyl-CoA(4-) + NADPH <=> (R)-3-hydroxybutanoyl-CoA(4-) + NADP(+) | intracellular | 1.1.1.36 | BCQ_1389 | -
R04254 | CoA + poly(3-hydroxybutyrate) <=> (R)-3-hydroxybutanoyl-CoA(4-) | intracellular | 2.3.1.- | BCQ_1390 | -
(3R)-3-Hydroxybutanoyl-CoA hydro-lyase | H2O + crotonoyl-CoA(4-) <=> (R)-3-hydroxybutanoyl-CoA(4-) | intracellular | 1.1.1.36, 4.2.1.55 | - | -
R03545 | H(+) + butanal + NADPH <=> butan-1-ol + NADP(+) | intracellular | 1.1.1.- | BCQ_3515 | -
R03544 | H(+) + NADH(2-) + butanal <=> butan-1-ol + NAD(+) | intracellular | 1.1.1.- | BCQ_3515 or MetaCyc_GJ7M_3502_MONOMER | -
(R)-3-Hydroxybutanoate:NAD+ oxidoreductase | (R)-3-hydroxybutanoate + NAD(+) <=> H(+) + NADH(2-) + acetoacetate | intracellular | 1.1.1.30 | BCQ_3820 or MetaCyc_GJ7M_3808_MONOMER | -
(S)-3-hydroxy-3-methylglutaryl-CoA acetoacetate-lyase (acetyl-CoA-forming) | acetoacetate + acetyl-CoA(4-) <=> (3S)-3-hydroxy-3-methylglutaryl-CoA(5-) | intracellular | 4.1.3.4 | BCQ_2428 or MetaCyc_GJ7M_2415_MONOMER | -
Succinate-semialdehyde:NAD+ oxidoreductase | 2 H(+) + NADH(2-) + succinate(2-) <=> 4-oxobutanoate + H2O + NAD(+) | intracellular | 1.2.1.16, 1.2.1.24 | BCQ_0378 | -
butanal:NAD+ oxidoreductase (CoA-acylating) | H(+) + NADH(2-) + butanoyl-CoA <=> butanal + CoA + NAD(+) | intracellular | 1.2.1.10, 1.2.1.57 | BCQ_4155 | -
4-Hydroxybutanoate:NAD+ oxidoreductase | H(+) + NADH(2-) + 4-oxobutanoate <=> 4-hydroxybutyrate + NAD(+) | intracellular | 1.1.1.61 | MetaCyc_GJ7M_2147_MONOMER | -
acetyl-CoA: 4-hydroxybutanoate CoA transferase | acetyl-CoA(4-) + 4-hydroxybutyrate <=> 4-hydroxybutyryl-CoA(4-) + acetate | intracellular | 2.8.3.- | - | -
4-hydroxybutanoyl-CoA hydro-lyase | H2O + vinylacetyl-CoA(4-) <=> 4-hydroxybutyryl-CoA(4-) | intracellular | 4.2.1.120 | - | -
Butanoyl-CoA:acetate CoA-transferase | acetyl-CoA(4-) + butyrate <=> butanoyl-CoA + acetate | intracellular | 2.8.3.8 | BCQ_2229 or BCQ_2230 | -
butanoyl-CoA:phosphate butanoyltransferase | CoA + butanoyl phosphate(2-) <=> butanoyl-CoA + phosphate | intracellular | 2.3.1.19 | BCQ_3953 or MetaCyc_GJ7M_3941_MONOMER | -
Butanoate:CoA ligase (AMP-forming) | diphosphate(3-) + AMP + butanoyl-CoA <=> CoA + ATP + butyrate | intracellular | 6.2.1.2, 6.2.1.30 | BCQ_2229 or BCQ_2230 | -
ATP:butanoate 1-phosphotransferase | ATP + butyrate <=> butanoyl phosphate(2-) + ADP | intracellular | 2.7.2.7 | BCQ_3951 or MetaCyc_GJ7M_3939_MONOMER | -
4-aminobutanoate:2-oxoglutarate aminotransferase | 4-oxobutanoate + L-glutamate <=> 4-aminobutanoate + 2-oxoglutarate | intracellular | 2.6.1.19 | BCQ_0376 or MetaCyc_GJ7M_366_MONOMER | -
4-aminobutyrate transaminase (pyruvate dependent) | 4-oxobutanoate + L-alanine zwitterion <=> 4-aminobutanoate + pyruvate | intracellular | 2.6.1.-, 2.6.1.96 | BCQ_0376 | -
pyruvate:pyruvate acetaldehydetransferase (decarboxylating) | H(+) + 2 pyruvate <=> CO(2) + 2-acetyllactate | intracellular | 2.2.1.6, 4.1.3.18 | BCQ_0386 or BCQ_0956 or BCQ_1470 or BCQ_1471 or BCQ_1851 or BCQ_1852 or MetaCyc_GJ7M_376_MONOMER or MetaCyc_GJ7M_943_MONOMER or MetaCyc_GJ7M_1457_MONOMER or MetaCyc_GJ7M_1458_MONOMER or MetaCyc_GJ7M_1838_MONOMER or MetaCyc_GJ7M_1839_MONOMER | -
2-Acetolactate carboxy-lyase | H(+) + 2-acetyllactate <=> CO(2) + (R)-acetoin | intracellular | 4.1.1.5 | BCQ_0957 or MetaCyc_GJ7M_944_MONOMER | -
pyruvate:ferredoxin 2-oxidoreductase (CoA-acetylating) | H(+) + CO(2) + reduced ferredoxin + acetyl-CoA(4-) <=> CoA + oxidized ferredoxin + pyruvate | intracellular | 1.2.7.-, 1.2.7.1 | BCQ_0537 or BCQ_2614 or BCQ_2615 or BCQ_2616 or BCQ_2617 or BCQ_3758 or BCQ_3759 or BCQ_3760 or BCQ_3761 or BCQ_3950 or MetaCyc_GJ7M_3547_MONOMER | -
Acetyl-CoA:formate C-acetyltransferase | CoA + pyruvate <=> acetyl-CoA(4-) + formate | intracellular | 1.97.1.4, 2.3.1.54 | BCQ_0537 or BCQ_2614 or BCQ_2615 or BCQ_2616 or BCQ_2617 or BCQ_3758 or BCQ_3759 or BCQ_3760 or BCQ_3761 or BCQ_3950 or MetaCyc_GJ7M_527_MONOMER | -
Acetyl-CoA:acetyl-CoA C-acetyltransferase | CoA + acetoacetyl-CoA(4-) <=> 2 acetyl-CoA(4-) | intracellular | 2.3.1.16, 2.3.1.9 | BCQ_3424 or BCQ_3813 or BCQ_5185 | -
Succinate:ubiquinone oxidoreductase | succinate(2-) + Ubiquinone <=> Ubiquinol + fumarate(2-) | intracellular | 1.3.5.1 | BCQ_4324 or BCQ_4325 or BCQ_4326 | -
Maleate cis-trans-isomerase | fumarate(2-) <=> maleate(2-) | intracellular | 5.2.1.1 | - | -
Vinylacetyl-CoA delta3-delta2-isomerase | crotonoyl-CoA(4-) <=> vinylacetyl-CoA(4-) | intracellular | 5.3.3.3 | - | -

Genes: BCQ_4825, BCQ_5184, BCQ_4332, MetaCyc_GJ7M_968_MONOMER, MetaCyc_GJ7M_2416_MONOMER, MetaCyc_GJ7M_4320_MONOMER, BCQ_3424, BCQ_3813, BCQ_5185, BCQ_2428, MetaCyc_GJ7M_2415_MONOMER, BCQ_3820, MetaCyc_GJ7M_3808_MONOMER, BCQ_0378, MetaCyc_GJ7M_368_MONOMER, BCQ_0376, MetaCyc_GJ7M_366_MONOMER, BCQ_0386, BCQ_0956, BCQ_1470, BCQ_1471, BCQ_1851, BCQ_1852, MetaCyc_GJ7M_376_MONOMER, MetaCyc_GJ7M_943_MONOMER, MetaCyc_GJ7M_1457_MONOMER, MetaCyc_GJ7M_1458_MONOMER, MetaCyc_GJ7M_1838_MONOMER, MetaCyc_GJ7M_1839_MONOMER, BCQ_0537, BCQ_2614, BCQ_2615, BCQ_2616, BCQ_2617, BCQ_3758, BCQ_3759, BCQ_3760, BCQ_3761, BCQ_3950, MetaCyc_GJ7M_527_MONOMER, BCQ_1389, BCQ_1390, BCQ_3953, MetaCyc_GJ7M_3941_MONOMER, BCQ_4155, BCQ_3515, MetaCyc_GJ7M_3502_MONOMER, BCQ_2229, BCQ_2230, BCQ_3951, MetaCyc_GJ7M_3939_MONOMER, BCQ_0957, MetaCyc_GJ7M_944_MONOMER, MetaCyc_GJ7M_3547_MONOMER, BCQ_4324, BCQ_4325, BCQ_4326, MetaCyc_GJ7M_2147_MONOMER